One subsystem of GCA_002959915.1 (dienerlab/2026_strain_course), a genome-scale metabolic model of an organism or community that the file does not name: 8 reactions and 6 genes.

1. hydrogen-carbonate:L-glutamine amido-ligase (ADP-forming, carbamate-phosphorylating), EC 6.3.5.5
   H2O + 2 ATP + L-Glutamine + H2CO3 -> Phosphate + 2 H+ + 2 ADP + L-Glutamate + Carbamoylphosphate  (cytosol)
   Genes: PPDE01000011_1_35 and PPDE01000011_1_36

2. Carbamoyl-phosphate:L-aspartate carbamoyltransferase, EC 2.1.3.2
   Carbamoylphosphate + L-Aspartate <-> Phosphate + H+ + N-Carbamoyl-L-aspartate  (cytosol)
   Genes: PPDE01000011_1_38

3. (S)-Dihydroorotate amidohydrolase, EC 3.5.2.3
   H2O + S-Dihydroorotate <-> H+ + N-Carbamoyl-L-aspartate  (cytosol)
   Genes: PPDE01000011_1_37

4. (S)-dihydroorotate:NAD+ oxidoreductase, EC 1.3.1.14
   NAD + S-Dihydroorotate -> H+ + NADH + Orotate  (cytosol)
   Genes: PPDE01000011_1_33

5. Orotidine-5'-phosphate:diphosphate phospho-alpha-D-ribosyl-transferase, EC 2.4.2.10
   PRPP + Orotate -> PPi + H+ + Orotidylic acid  (cytosol)

6. orotidine-5'-phosphate carboxy-lyase (UMP-forming), EC 4.1.1.23
   H+ + Orotidylic acid -> CO2 + UMP  (cytosol)
   Genes: PPDE01000001_1_154

7. rxn07456, EC 6.3.5.5
   NH3 + 2 ATP + H2CO3 -> Phosphate + 2 H+ + 2 ADP + Carbamoylphosphate  (cytosol)
   Genes: PPDE01000011_1_35 and PPDE01000011_1_36

8. 5-fluorouridine monophosphate:diphosphate phospho-alpha-D-ribosyl-transferase, EC 2.4.2.10
   PRPP + 5-FU -> PPi + 5-Fluorouridine monophosphate  (cytosol)

Subsystem: UMP biosynthesis III